Pyrimidine metabolism in an organism or community that the file does not name
Subsystem of GCF_020709465.1 (pascalaldo/bigg_models_data), a genome-scale metabolic model of an organism or community that the file does not name. It holds 20 reactions and 8 genes.
The model file names no subsystems; reactions are grouped by the subsystem or pathway that their identifiers have in BiGG, VMH, KEGG or MetaCyc, so a group may be only a fragment of its pathway.

1. DATP:uridine 5'-phosphotransferase, EC 2.7.1.48
   DATP + Uridine -> DADP + H+ + UMP  (cytosol)
   Genes: CLOINNGCF_020709465_20485

2. DCMP deaminase, EC 3.5.4.12
   DCMP + H2O + H+ -> DUMP + Ammonium  (cytosol)
   Genes: CLOINNGCF_020709465_00790 or CLOINNGCF_020709465_17545

3. DGTP:uridine 5'-phosphotransferase, EC 2.7.1.48
   DGTP + Uridine -> DGDP + H+ + UMP  (cytosol)
   Genes: CLOINNGCF_020709465_20485

4. Dihydropyrimidinase, EC 3.5.2.2
   5,6-dihydrouracil + H2O -> N-Carbamoyl-beta-alanine + H+  (cytosol)
   Genes: CLOINNGCF_020709465_13050

5. DTTP:uridine 5'-phosphotransferase, EC 2.7.1.48
   DTTP + Uridine -> DTDP + H+ + UMP  (cytosol)
   Genes: CLOINNGCF_020709465_20485

6. Pyrimidine-nucleoside phosphorylase (cytosine), EC 2.4.2.2
   Cytosine + Alpha-D-Ribose 1-phosphate <-> Cytidine + Phosphate  (cytosol)
   Genes: CLOINNGCF_020709465_07670

7. DATP:cytidine 5'-phosphotransferase, EC 2.7.1.48
   Cytidine + DATP -> CMP + DADP + H+  (cytosol)
   Genes: CLOINNGCF_020709465_20485

8. DCTP:cytidine 5'-phosphotransferase, EC 2.7.1.48
   Cytidine + DCTP -> CMP + DCDP + H+  (cytosol)
   Genes: CLOINNGCF_020709465_20485

9. DGTP:cytidine 5'-phosphotransferase, EC 2.7.1.48
   Cytidine + DGTP -> CMP + DGDP + H+  (cytosol)
   Genes: CLOINNGCF_020709465_20485

10. DTTP:cytidine 5'-phosphotransferase, EC 2.7.1.48
   Cytidine + DTTP -> CMP + DTDP + H+  (cytosol)
   Genes: CLOINNGCF_020709465_20485

11. DUTP:cytidine 5'-phosphotransferase, EC 2.7.1.48
   Cytidine + DUTP <-> CMP + DUDP + H+  (cytosol)
   Genes: CLOINNGCF_020709465_20485

12. ITP:cytidine 5'-phosphotransferase, EC 2.7.1.48
   Cytidine + ITP -> CMP + H+ + IDP  (cytosol)
   Genes: CLOINNGCF_020709465_12690 or CLOINNGCF_020709465_20485

13. Pyruvate kinase(5), EC 2.7.1.40
   H+ + IDP + Phosphoenolpyruvate -> ITP + Pyruvate  (cytosol)
   Genes: CLOINNGCF_020709465_00195

14. Uridine kinase (ITP:Uridine), EC 2.7.1.48
   ITP + Uridine -> H+ + IDP + UMP  (cytosol)
   Genes: CLOINNGCF_020709465_12690 or CLOINNGCF_020709465_20485

15. UTP:cytidine 5'-phosphotransferase, EC 2.7.1.48
   Cytidine + UTP -> CMP + H+ + UDP  (cytosol)
   Genes: CLOINNGCF_020709465_20485

16. RNTR3_2
   CTP + Reduced FMN -> DCTP + FMN C17H19N4O9P + H2O  (cytosol)
   Genes: CLOINNGCF_020709465_14140

17. DCTP:uridine 5'-phosphotransferase, EC 2.7.1.48
   DCTP + Uridine -> DCDP + H+ + UMP  (cytosol)
   Genes: CLOINNGCF_020709465_20485

18. RNTR4_2
   Reduced FMN + UTP -> DUTP + FMN C17H19N4O9P + H2O  (cytosol)
   Genes: CLOINNGCF_020709465_14140

19. DUTP:uridine 5'-phosphotransferase, EC 2.7.1.48
   DUTP + Uridine -> DUDP + H+ + UMP  (cytosol)
   Genes: CLOINNGCF_020709465_20485

20. UTP:uridine 5'-phosphotransferase, EC 2.7.1.48
   Uridine + UTP -> H+ + UDP + UMP  (cytosol)
   Genes: CLOINNGCF_020709465_20485

Genes: CLOINNGCF_020709465_20485, CLOINNGCF_020709465_00790, CLOINNGCF_020709465_17545, CLOINNGCF_020709465_13050, CLOINNGCF_020709465_12690, CLOINNGCF_020709465_00195, CLOINNGCF_020709465_07670, CLOINNGCF_020709465_14140